One subsystem of AGORA2 Bacillus cereus VD022, a genome-scale metabolic model of Bacillus cereus VD022, version 2.01: 202 reactions and 240 genes (part 1 of 2).

reaction | equation | compartment | EC | gene rule | PMID
2-Hydroxyphenylacetate transport in via proton symport reversible | 2-Hydroxyphenylacetate [extracellular space] + H+ [extracellular space] <=> 2-Hydroxyphenylacetate [cytosol] + H+ [cytosol] | several | - | - | -
2-Oxobutanoate transport via proton symport, reversible | 2-Oxobutanoate [extracellular space] + H+ [extracellular space] <=> 2-Oxobutanoate [cytosol] + H+ [cytosol] | several | - | - | -
5-aminosalicylic acid permease | 5-Aminosalicylic Acid (Mesalamine) [extracellular space] <=> 5-Aminosalicylic Acid (Mesalamine) [cytosol] | several | - | - | -
5-Fluorouracil transport via Faciliated Diffusion | 5-Fluorouracil [extracellular space] <=> 5-Fluorouracil [cytosol] | several | - | 718223.3.396.peg | -
Transport of 4-Aminobutyrate  via Proton Symport, Reversible | 4-Aminobutanoate [extracellular space] + H+ [extracellular space] <=> 4-Aminobutanoate [cytosol] + H+ [cytosol] | several | - | IC1_RS06320 | -
N-Acetyl-5-Aminosalicylic Acid permease | N-Acetyl-5-Aminosalicylic Acid [cytosol] <=> N-Acetyl-5-Aminosalicylic Acid [extracellular space] | several | - | - | -
Acetoacetate Transport via Proton Symport | Acetoacetate [extracellular space] + H+ [extracellular space] <=> Acetoacetate [cytosol] + H+ [cytosol] | several | - | IC1_RS08480 | -
Acetaldehyde Reversible Transport | Acetaldehyde [extracellular space] <=> Acetaldehyde [cytosol] | several | - | - | -
N-Acetyl-D-glucosamine transport via PEP:Pyr PTS | N-acetyl-D-glucosamine [extracellular space] + Phosphoenolpyruvate [cytosol] => N-acetyl-D-glucosamine 6-phosphate(2-) [cytosol] + Pyruvate [cytosol] | several | 2.7.1.69 | IC1_RS04440 and (IC1_RS24835 or IC1_RS04430) and unknown gene and (IC1_RS04430 or IC1_RS24835) | -
Transport of Pyruvate Reversible via Proton Symport | H+ [extracellular space] + Pyruvate [extracellular space] <=> H+ [cytosol] + Pyruvate [cytosol] | several | - | - | -
N-Acetylisoniazid permease | N-Acetylisoniazid [cytosol] <=> N-Acetylisoniazid [extracellular space] | several | - | - | -
R acetoin diffusion | (R)-Acetoin [extracellular space] <=> (R)-Acetoin [cytosol] | several | - | - | -
acetate transporter | Acetate [extracellular space] <=> Acetate [cytosol] | several | - | - | -
Adenosine Transport Cnt3 | Adenosine [extracellular space] + H+ [extracellular space] <=> Adenosine [cytosol] + H+ [cytosol] | several | - | IC1_RS32500 | -
Adenosylcobalamin transport via ABC system | Adenosylcobalamin [extracellular space] + ATP [cytosol] + H2O [cytosol] => Adenosylcobalamin [cytosol] + ADP [cytosol] + H+ [cytosol] + phosphate [cytosol] | several | - | 718223.3.576_54.peg | -
L-alanyl-L-aspartate transport via ABC system | L-alanyl-L-aspartate [extracellular space] + ATP [cytosol] + H2O [cytosol] => ADP [cytosol] + L-alanyl-L-aspartate [cytosol] + H+ [cytosol] + phosphate [cytosol] | several | - | (IC1_RS30510 or IC1_RS30345 or IC1_RS20845 or IC1_RS14750 or IC1_RS15995) or (IC1_RS30335 or IC1_RS14330 or IC1_RS14740 or IC1_RS15985 or IC1_RS13395) or (IC1_RS14745 or IC1_RS15990 or IC1_RS30340 or IC1_RS30505) or IC1_RS20865 or (IC1_RS14730 or IC1_RS20000 or IC1_RS16005 or IC1_RS28095 or IC1_RS15975 or IC1_RS30350 or IC1_RS30365 or IC1_RS30370 or IC1_RS07005 or IC1_RS07020 or IC1_RS19260 or IC1_RS10415 or IC1_RS10590) | -
L-alanyl-L-glutamine transport via ABC system | L-alanyl-L-glutamine [extracellular space] + ATP [cytosol] + H2O [cytosol] => ADP [cytosol] + L-alanyl-L-glutamine [cytosol] + H+ [cytosol] + phosphate [cytosol] | several | - | (IC1_RS15995 or IC1_RS14750 or IC1_RS30345 or IC1_RS20845 or IC1_RS30510) or (IC1_RS30335 or IC1_RS14330 or IC1_RS14740 or IC1_RS15985 or IC1_RS13395) or (IC1_RS15990 or IC1_RS30340 or IC1_RS30505 or IC1_RS14745) or IC1_RS20865 or (IC1_RS10590 or IC1_RS10415 or IC1_RS19260 or IC1_RS07020 or IC1_RS07005 or IC1_RS30370 or IC1_RS30365 or IC1_RS15975 or IC1_RS30350 or IC1_RS16005 or IC1_RS28095 or IC1_RS20000 or IC1_RS14730) | -
L-alanyl-L-glutamate transport via ABC system | L-alanyl-L-glutamate [extracellular space] + ATP [cytosol] + H2O [cytosol] => ADP [cytosol] + L-alanyl-L-glutamate [cytosol] + H+ [cytosol] + phosphate [cytosol] | several | - | (IC1_RS30510 or IC1_RS30345 or IC1_RS20845 or IC1_RS14750 or IC1_RS15995) or (IC1_RS14330 or IC1_RS30335 or IC1_RS15985 or IC1_RS14740 or IC1_RS13395) or (IC1_RS15990 or IC1_RS30340 or IC1_RS30505 or IC1_RS14745) or IC1_RS20865 or (IC1_RS28095 or IC1_RS16005 or IC1_RS14730 or IC1_RS20000 or IC1_RS30350 or IC1_RS15975 or IC1_RS19260 or IC1_RS07020 or IC1_RS30370 or IC1_RS30365 or IC1_RS07005 or IC1_RS10590 or IC1_RS10415) | -
L-alanylglycine transport via ABC system | L-alanylglycine [extracellular space] + ATP [cytosol] + H2O [cytosol] => ADP [cytosol] + L-alanylglycine [cytosol] + H+ [cytosol] + phosphate [cytosol] | several | - | (IC1_RS15995 or IC1_RS14750 or IC1_RS30345 or IC1_RS20845 or IC1_RS30510) or (IC1_RS15985 or IC1_RS14740 or IC1_RS14330 or IC1_RS30335 or IC1_RS13395) or (IC1_RS14745 or IC1_RS15990 or IC1_RS30505 or IC1_RS30340) or IC1_RS20865 or (IC1_RS28095 or IC1_RS16005 or IC1_RS20000 or IC1_RS14730 or IC1_RS30350 or IC1_RS15975 or IC1_RS19260 or IC1_RS07020 or IC1_RS30365 or IC1_RS30370 or IC1_RS07005 or IC1_RS10415 or IC1_RS10590) | -
L-alanyl-L-histidine transport via ABC system | L-alanyl-L-histidine [extracellular space] + ATP [cytosol] + H2O [cytosol] => ADP [cytosol] + L-alanyl-L-histidine [cytosol] + H+ [cytosol] + phosphate [cytosol] | several | - | (IC1_RS20845 or IC1_RS30345 or IC1_RS30510 or IC1_RS15995 or IC1_RS14750) or (IC1_RS13395 or IC1_RS30335 or IC1_RS14330 or IC1_RS15985 or IC1_RS14740) or (IC1_RS14745 or IC1_RS30340 or IC1_RS30505 or IC1_RS15990) or IC1_RS20865 or (IC1_RS10415 or IC1_RS10590 or IC1_RS19260 or IC1_RS07020 or IC1_RS30370 or IC1_RS30365 or IC1_RS07005 or IC1_RS15975 or IC1_RS30350 or IC1_RS16005 or IC1_RS28095 or IC1_RS14730 or IC1_RS20000) | -
L-alanyl-L-leucine transport via ABC system | L-alanyl-L-leucine [extracellular space] + ATP [cytosol] + H2O [cytosol] => ADP [cytosol] + L-alanyl-L-leucine [cytosol] + H+ [cytosol] + phosphate [cytosol] | several | - | (IC1_RS15995 or IC1_RS14750 or IC1_RS20845 or IC1_RS30345 or IC1_RS30510) or (IC1_RS30335 or IC1_RS14330 or IC1_RS15985 or IC1_RS14740 or IC1_RS13395) or (IC1_RS30340 or IC1_RS30505 or IC1_RS15990 or IC1_RS14745) or IC1_RS20865 or (IC1_RS10415 or IC1_RS10590 or IC1_RS30370 or IC1_RS30365 or IC1_RS07005 or IC1_RS19260 or IC1_RS07020 or IC1_RS30350 or IC1_RS15975 or IC1_RS20000 or IC1_RS14730 or IC1_RS28095 or IC1_RS16005) | -
Transport of Alanine via Pat4 | L-alanine [extracellular space] <=> L-alanine [cytosol] | several | - | 718223.3.5607.peg | -
L-alanyl-L-threonine transport via ABC system | L-alanyl-L-threonine [extracellular space] + ATP [cytosol] + H2O [cytosol] => ADP [cytosol] + L-alanyl-L-threonine [cytosol] + H+ [cytosol] + phosphate [cytosol] | several | - | (IC1_RS30510 or IC1_RS20845 or IC1_RS30345 or IC1_RS14750 or IC1_RS15995) or (IC1_RS13395 or IC1_RS30335 or IC1_RS14330 or IC1_RS14740 or IC1_RS15985) or (IC1_RS30505 or IC1_RS30340 or IC1_RS15990 or IC1_RS14745) or IC1_RS20865 or (IC1_RS10415 or IC1_RS10590 or IC1_RS07005 or IC1_RS30370 or IC1_RS30365 or IC1_RS19260 or IC1_RS07020 or IC1_RS30350 or IC1_RS15975 or IC1_RS20000 or IC1_RS14730 or IC1_RS28095 or IC1_RS16005) | -
Alanine-Sodium Symporter | L-alanine [extracellular space] + Sodium [extracellular space] => L-alanine [cytosol] + Sodium [cytosol] | several | - | IC1_RS26275 or IC1_RS26225 or IC1_RS26220 or IC1_RS10675 or IC1_RS27460 | -
arbutin transport via PEP:Pyr PTS | Arbutin [extracellular space] + Phosphoenolpyruvate [cytosol] => Arbutin 6-phosphate [cytosol] + Pyruvate [cytosol] | several | - | unknown gene and IC1_RS04440 and unknown genes | -
L arginine transport in via proton symport | L-arginine [extracellular space] + H+ [extracellular space] => L-arginine [cytosol] + H+ [cytosol] | several | - | IC1_RS24865 or IC1_RS09905 or IC1_RS27110 or IC1_RS27430 | -
Y+Lat2 Utilized Transport | L-arginine [extracellular space] + Ornithine [cytosol] <=> L-arginine [cytosol] + Ornithine [extracellular space] | several | - | 718223.3.2755.peg or 718223.3.2979.peg or 718223.3.5197.peg or 718223.3.5676.peg | -
arsenobetaine transport in via ABC system | Arsenobetaine [extracellular space] + ATP [cytosol] + H2O [cytosol] => ADP [cytosol] + Arsenobetaine [cytosol] + H+ [cytosol] + phosphate [cytosol] | several | - | (IC1_RS13335 or IC1_RS10915) and (IC1_RS13340 or IC1_RS10920) and (IC1_RS13335 or IC1_RS10925) | -
arsenobetaine transport in via proton symport | Arsenobetaine [extracellular space] + H+ [extracellular space] <=> Arsenobetaine [cytosol] + H+ [cytosol] | several | - | IC1_RS24090 or IC1_RS27865 | -
L-asparagine reversible transport via proton symport | L-asparagine [extracellular space] + H+ [extracellular space] <=> L-asparagine [cytosol] + H+ [cytosol] | several | - | - | -
arsenite transport via diffusion | arsenite [extracellular space] <=> arsenite [cytosol] | several | - | IC1_RS26945 or IC1_RS24185 or IC1_RS07735 | -
Arsenate transport via permease | arsenate [extracellular space] <=> arsenate [cytosol] | several | - | IC1_RS07735 or IC1_RS26945 or IC1_RS24185 | -
L-aspartate reversible transport via proton symport | L-aspartate [extracellular space] + H+ [extracellular space] <=> L-aspartate [cytosol] + H+ [cytosol] | several | - | IC1_RS17185 or IC1_RS18990 | -
Transport of (R)-3-hydroxybutanoate [extraorganism-cytosol](passive) | (R)-3-hydroxybutyrate [extracellular space] <=> (R)-3-hydroxybutyrate [cytosol] | several | - | IC1_RS13625 | -
R R butanediol transport inout via diffusion reversible | R R 2 3 Butanediol [cytosol] <=> R R 2 3 Butanediol [extracellular space] | several | - | - | -
Biotin transport via ABC system | ATP [cytosol] + Biotin [extracellular space] + H2O [cytosol] => ADP [cytosol] + Biotin [cytosol] + H+ [cytosol] + phosphate [cytosol] | several | - | 718223.3.1394_16.peg or 718223.3.5556_16.peg | -
butanesulfonate transport via ABC system | ATP [cytosol] + butanesulfonate [extracellular space] + H2O [cytosol] => ADP [cytosol] + butanesulfonate [cytosol] + H+ [cytosol] + phosphate [cytosol] | several | - | IC1_RS10240 and IC1_RS10235 and IC1_RS10230 | -
Butyrate Transport via Proton Symport, Reversible | Butyrate [extracellular space] + H+ [extracellular space] <=> Butyrate [cytosol] + H+ [cytosol] | several | - | IC1_RS08480 | -
Benzamide transport via proton symport | Benzamide [extracellular space] + H+ [extracellular space] <=> Benzamide [cytosol] + H+ [cytosol] | several | - | - | -
beta-glucuronidase reaction product export Benzoate | benzoate [cytosol] => benzoate [extracellular space] | several | - | - | -
Calcium transport via proton antiport, irreversible | calcium(2+) [extracellular space] + H+ [cytosol] => calcium(2+) [cytosol] + H+ [extracellular space] | several | - | IC1_RS24930 or WP_000482131.1 | -
cadmium transport out via ABC system | ATP [cytosol] + Cadmium [cytosol] + H2O [cytosol] => ADP [cytosol] + Cadmium [extracellular space] + H+ [cytosol] + phosphate [cytosol] | several | 3.6.3.3, 3.6.3.46 | IC1_RS24975 or IC1_RS06285 | -
cadmium transport out via antiport, reversible | Cadmium [cytosol] + H+ [extracellular space] + potassium [extracellular space] <=> Cadmium [extracellular space] + H+ [cytosol] + potassium [cytosol] | several | - | IC1_RS18535 | -
potassium transport via uniport reversible (facilitated diffusion) | potassium [extracellular space] <=> potassium [cytosol] | several | - | - | -
potassium proton antiporter irreversible | H+ [extracellular space] + potassium [cytosol] => H+ [cytosol] + potassium [extracellular space] | several | - | IC1_RS16630 or IC1_RS16585 or IC1_RS04790 | -
H+/K+ Gastric/Non-Gastric P-ATPase And ABC ATPase | ATP [cytosol] + H2O [cytosol] + potassium [extracellular space] => ADP [cytosol] + H+ [extracellular space] + potassium [cytosol] + phosphate [cytosol] | several | 3.6.3.10, 3.6.3.12 | IC1_RS14040 or IC1_RS14035 or IC1_RS14045 | -
Zinc transport out via antiport | H+ [extracellular space] + potassium [extracellular space] + Zinc [cytosol] <=> H+ [cytosol] + potassium [cytosol] + Zinc [extracellular space] | several | - | IC1_RS18535 | -
zinc transport via ABC system | ATP [cytosol] + H2O [cytosol] + Zinc [extracellular space] => ADP [cytosol] + H+ [cytosol] + phosphate [cytosol] + Zinc [cytosol] | several | 3.6.3.5 | IC1_RS03275 and IC1_RS19970 and IC1_RS03280 | -
cellobiose transport via PEPPyr PTS | cellobiose [extracellular space] + Phosphoenolpyruvate [cytosol] => 6-Phospho-beta-D-glucosyl-(1,4)-D-glucose [cytosol] + Pyruvate [cytosol] | several | - | ((IC1_RS24265 or IC1_RS24240 or IC1_RS14280) and (IC1_RS24245 or IC1_RS24270 or IC1_RS14270)) or (IC1_RS24235 or IC1_RS24260 or IC1_RS14275) | -
L-cysteinylglycine transport via ABC system | ATP [cytosol] + L-cysteinylglycine [extracellular space] + H2O [cytosol] => ADP [cytosol] + L-cysteinylglycine [cytosol] + H+ [cytosol] + phosphate [cytosol] | several | - | (IC1_RS15995 or IC1_RS14750 or IC1_RS30345 or IC1_RS20845 or IC1_RS30510) or (IC1_RS14330 or IC1_RS30335 or IC1_RS15985 or IC1_RS14740 or IC1_RS13395) or (IC1_RS15990 or IC1_RS30340 or IC1_RS30505 or IC1_RS14745) or IC1_RS20865 or (IC1_RS28095 or IC1_RS16005 or IC1_RS20000 or IC1_RS14730 or IC1_RS30350 or IC1_RS15975 or IC1_RS19260 or IC1_RS07020 or IC1_RS07005 or IC1_RS30370 or IC1_RS30365 or IC1_RS10415 or IC1_RS10590) | -
choline transport via proton symport, reversible | Choline [extracellular space] + H+ [extracellular space] <=> Choline [cytosol] + H+ [cytosol] | several | - | IC1_RS23085 | -
citrate transport in via proton symport | Citrate [extracellular space] + H+ [extracellular space] => Citrate [cytosol] + H+ [cytosol] | several | - | - | -
CO2 Transporter via Diffusion | CO2 [extracellular space] <=> CO2 [cytosol] | several | - | - | -
cobalt transport in/out via permease (no H+) | Co2+ [cytosol] <=> Co2+ [extracellular space] | several | - | IC1_RS20045 or WP_002026281.1 or IC1_RS04250 or IC1_RS09115 | -
Crotono-betaine ABC transport | ATP [cytosol] + crotonobetaine [extracellular space] + H2O [cytosol] => ADP [cytosol] + crotonobetaine [cytosol] + H+ [cytosol] + phosphate [cytosol] | several | - | (IC1_RS10925 or IC1_RS13335) and (IC1_RS13340 or IC1_RS10920) and (IC1_RS13335 or IC1_RS10915) | -
L-cysteine reversible transport via proton symport | L-cysteine [extracellular space] + H+ [extracellular space] <=> L-cysteine [cytosol] + H+ [cytosol] | several | - | - | -
Cytidine Transport in via Proton Symport, Reversible | Cytidine [extracellular space] + H+ [extracellular space] <=> Cytidine [cytosol] + H+ [cytosol] | several | - | IC1_RS32500 | -
deoxyadenosine transport in via proton symport reversible | 2-deoxyadenosine [extracellular space] + H+ [extracellular space] <=> 2-deoxyadenosine [cytosol] + H+ [cytosol] | several | - | IC1_RS32500 and unknown gene | -
D-Alanine Transport via Proton Symport | D-alanine [extracellular space] + H+ [extracellular space] <=> D-alanine [cytosol] + H+ [cytosol] | several | - | IC1_RS27165 or (IC1_RS27165 and unknown gene) | -
deoxycytidine transport in via proton symport reversible | Deoxycytidine [extracellular space] + H+ [extracellular space] <=> Deoxycytidine [cytosol] + H+ [cytosol] | several | - | IC1_RS32500 | -
Dextrin uptake via ABC transporter | ATP [cytosol] + Dextrin [extracellular space] + H2O [cytosol] => ADP [cytosol] + Dextrin [cytosol] + H+ [cytosol] + phosphate [cytosol] | several | - | - | -
Gemcitabine (2,2-difluorodeoxycytidine) Purine nucleoside ABC transporter | ATP [cytosol] + Gemcitabine [extracellular space] + H2O [cytosol] => ADP [cytosol] + Gemcitabine [cytosol] + H+ [cytosol] + phosphate [cytosol] | several | - | - | -
2,2-Difluorodeoxyuridine export | 2,2-Difluorodeoxyuridine [cytosol] => 2,2-Difluorodeoxyuridine [extracellular space] | several | - | - | -
deoxyguanosine transport in via proton symport | Deoxyguanosine [extracellular space] + H+ [extracellular space] => Deoxyguanosine [cytosol] + H+ [cytosol] | several | - | IC1_RS32500 | -
deoxyinosine transport in via proton symport | Deoxyinosine [extracellular space] + H+ [extracellular space] => Deoxyinosine [cytosol] + H+ [cytosol] | several | - | IC1_RS32500 | -
Deoxyribose transport via ABC system | ATP [cytosol] + 2-deoxy-D-ribose [extracellular space] + H2O [cytosol] => ADP [cytosol] + 2-deoxy-D-ribose [cytosol] + H+ [cytosol] + phosphate [cytosol] | several | - | IC1_RS27310 and IC1_RS27295 and IC1_RS27305 and IC1_RS27300 | -
d_Serine transport via proton symport | H+ [extracellular space] + D-serine [extracellular space] <=> H+ [cytosol] + D-serine [cytosol] | several | - | IC1_RS27165 | -
deoxyuridine transport in via proton symport | Deoxyuridine [extracellular space] + H+ [extracellular space] => Deoxyuridine [cytosol] + H+ [cytosol] | several | - | IC1_RS32500 | -
D-Lactate Transport via Proton Symport | H+ [extracellular space] + D-lactate [extracellular space] <=> H+ [cytosol] + D-lactate [cytosol] | several | - | - | -
ethanesulfonate transport via ABC system | ATP [cytosol] + ethanesulfonate [extracellular space] + H2O [cytosol] => ADP [cytosol] + ethanesulfonate [cytosol] + H+ [cytosol] + phosphate [cytosol] | several | - | IC1_RS10235 and IC1_RS10230 and IC1_RS10240 | -
ethanol reversible transport via proton symport | Ethanol [extracellular space] + H+ [extracellular space] <=> Ethanol [cytosol] + H+ [cytosol] | several | - | - | -
5-fluorocytosine transport via Faciliated Diffusion | 5-Fluorocytosine [extracellular space] <=> 5-Fluorocytosine [cytosol] | several | - | 718223.3.396.peg | -
iron (II) transport via ABC system | ATP [cytosol] + Fe2+ [extracellular space] + H2O [cytosol] => ADP [cytosol] + Fe2+ [cytosol] + H+ [cytosol] + phosphate [cytosol] | several | - | IC1_RS00380 or IC1_RS27070 or IC1_RS27065 | -
iron (III) transport via ABC system | ATP [cytosol] + Fe3+ [extracellular space] + H2O [cytosol] => ADP [cytosol] + Fe3+ [cytosol] + H+ [cytosol] + phosphate [cytosol] | several | 3.6.3.30 | - | -
Ferrichrome transport via ABC module | ATP [cytosol] + Ferrichrome [extracellular space] + H2O [cytosol] => ADP [cytosol] + Ferrichrome [cytosol] + H+ [cytosol] + phosphate [cytosol] | several | - | unknown genes and (IC1_RS23395 or IC1_RS07715 or IC1_RS25325) and unknown gene | -
iron (III) dicitrate transport via ABC system | ATP [cytosol] + 2 Citrate [extracellular space] + Fe3+ [extracellular space] + H2O [cytosol] => ADP [cytosol] + 2 Citrate [cytosol] + Fe3+ [cytosol] + H+ [cytosol] + phosphate [cytosol] | several | - | IC1_RS13460 or IC1_RS07720 | -
Folate Transport by ABCa11 | ATP [cytosol] + Folate [cytosol] + H2O [cytosol] => ADP [cytosol] + Folate [extracellular space] + H+ [cytosol] + phosphate [cytosol] | several | - | 718223.3.6489_26.peg or 718223.3.6490_27.peg or 718223.3.6491_27.peg | -
formate transport in via proton symport | Formate [extracellular space] + H+ [extracellular space] <=> Formate [cytosol] + H+ [cytosol] | several | - | IC1_RS07110 or IC1_RS06300 | -
D-fructose transport via PEP:Pyr PTS | D-Fructose [extracellular space] + Phosphoenolpyruvate [cytosol] => D-Fructose 1-phosphate [cytosol] + Pyruvate [cytosol] | several | - | IC1_RS06355 and IC1_RS06355 and unknown gene and IC1_RS06355 and IC1_RS04440 | -
Transport of D-Fructose via Uniport | D-Fructose [extracellular space] <=> D-Fructose [cytosol] | several | - | - | -
Galactitol transport via PEP:Pyr PTS | galactitol [extracellular space] + Phosphoenolpyruvate [cytosol] => Galactitol 1-phosphate [cytosol] + Pyruvate [cytosol] | several | - | unknown gene and IC1_RS04440 and unknown genes | -
D-glucosamine transport via PEP:Pyr PTS | D-Glucosamine [extracellular space] + Phosphoenolpyruvate [cytosol] => D-Glucosamine 6-phosphate [cytosol] + Pyruvate [cytosol] | several | - | IC1_RS04440 and unknown gene | -
gbbtn[c] ABC transport | ATP [cytosol] + gamma-butyrobetaine [extracellular space] + H2O [cytosol] => ADP [cytosol] + gamma-butyrobetaine [cytosol] + H+ [cytosol] + phosphate [cytosol] | several | - | (IC1_RS13335 or IC1_RS10925) and (IC1_RS10920 or IC1_RS13340) and (IC1_RS10915 or IC1_RS13335) | -
Glycoaldehydye reversible transport | glycolaldehyde [extracellular space] <=> glycolaldehyde [cytosol] | several | - | - | -
D-gluconate transport via proton symport, reversible | D-gluconate [extracellular space] + H+ [extracellular space] <=> D-gluconate [cytosol] + H+ [cytosol] | several | - | IC1_RS13380 | -
D-glucose transport via ABC system | ATP [cytosol] + D-glucose [extracellular space] + H2O [cytosol] => ADP [cytosol] + D-glucose [cytosol] + H+ [cytosol] + phosphate [cytosol] | several | 3.6.3.17 | - | -
D-glucose transport via PEP:Pyr PTS | D-glucose [extracellular space] + Phosphoenolpyruvate [cytosol] => D-Glucose 6-phosphate [cytosol] + Pyruvate [cytosol] | several | - | (IC1_RS23695 and unknown genes and IC1_RS04440 and IC1_RS23695) or (IC1_RS25170 and IC1_RS25170) | -
D-glucose transport in via proton symport | D-glucose [extracellular space] + H+ [extracellular space] => D-glucose [cytosol] + H+ [cytosol] | several | - | IC1_RS22090 | -
Transport of L-Glutamine  via Sodium Symport, Reversible | L-glutamine [extracellular space] + Sodium [extracellular space] => L-glutamine [cytosol] + Sodium [cytosol] | several | - | IC1_RS09180 | -
L-glutamate transport via proton symport, reversible | L-glutamate [extracellular space] + H+ [extracellular space] <=> L-glutamate [cytosol] + H+ [cytosol] | several | - | IC1_RS16975 or (IC1_RS17185 or IC1_RS18990) | -
Glycyl-L-asparagine transport via ABC system | ATP [cytosol] + Glycyl-L-asparagine [extracellular space] + H2O [cytosol] => ADP [cytosol] + Glycyl-L-asparagine [cytosol] + H+ [cytosol] + phosphate [cytosol] | several | - | (IC1_RS30510 or IC1_RS20845 or IC1_RS30345 or IC1_RS14750 or IC1_RS15995) or (IC1_RS14330 or IC1_RS30335 or IC1_RS14740 or IC1_RS15985 or IC1_RS13395) or (IC1_RS14745 or IC1_RS30505 or IC1_RS30340 or IC1_RS15990) or IC1_RS20865 or (IC1_RS30365 or IC1_RS30370 or IC1_RS07005 or IC1_RS19260 or IC1_RS07020 or IC1_RS10590 or IC1_RS10415 or IC1_RS14730 or IC1_RS20000 or IC1_RS28095 or IC1_RS16005 or IC1_RS30350 or IC1_RS15975) | -
Glycyl-L-aspartate transport via ABC system | ATP [cytosol] + Glycyl-L-aspartate [extracellular space] + H2O [cytosol] => ADP [cytosol] + Glycyl-L-aspartate [cytosol] + H+ [cytosol] + phosphate [cytosol] | several | - | (IC1_RS30510 or IC1_RS20845 or IC1_RS30345 or IC1_RS14750 or IC1_RS15995) or (IC1_RS13395 or IC1_RS14740 or IC1_RS15985 or IC1_RS30335 or IC1_RS14330) or (IC1_RS14745 or IC1_RS30340 or IC1_RS30505 or IC1_RS15990) or IC1_RS20865 or (IC1_RS19260 or IC1_RS07020 or IC1_RS30370 or IC1_RS07005 or IC1_RS30365 or IC1_RS10590 or IC1_RS10415 or IC1_RS28095 or IC1_RS16005 or IC1_RS14730 or IC1_RS20000 or IC1_RS30350 or IC1_RS15975) | -
Glycine betaine transport via ABC system | ATP [cytosol] + glycine betaine [extracellular space] + H2O [cytosol] => ADP [cytosol] + glycine betaine [cytosol] + H+ [cytosol] + phosphate [cytosol] | several | - | ((IC1_RS10925 or IC1_RS13335) and (IC1_RS13340 or IC1_RS10920) and (IC1_RS13335 or IC1_RS10915)) or (IC1_RS13340 or IC1_RS10920) | -
Glycine betaine transport via proton symport, reversible | glycine betaine [extracellular space] + H+ [extracellular space] <=> glycine betaine [cytosol] + H+ [cytosol] | several | - | IC1_RS27865 or IC1_RS24090 | -
sn-Glycerol 3-phosphate transport via ABC system | ATP [cytosol] + Glycerol 3-phosphate [extracellular space] + H2O [cytosol] => ADP [cytosol] + Glycerol 3-phosphate [cytosol] + H+ [cytosol] + phosphate [cytosol] | several | 3.6.3.20 | IC1_RS27800 or IC1_RS27785 or IC1_RS27790 or IC1_RS27795 | -
glycerol-3-phosphate transport in via proton symport irreversible | Glycerol 3-phosphate [extracellular space] + H+ [extracellular space] => Glycerol 3-phosphate [cytosol] + H+ [cytosol] | several | - | WP_000466386.1 or IC1_RS27335 | -
Gly-Cys ABC transporter | ATP [cytosol] + Gly-Cys [extracellular space] + H2O [cytosol] => ADP [cytosol] + Gly-Cys [cytosol] + H+ [cytosol] + phosphate [cytosol] | several | - | (IC1_RS14750 or IC1_RS15995 or IC1_RS30510 or IC1_RS20845 or IC1_RS30345) or (IC1_RS14330 or IC1_RS30335 or IC1_RS14740 or IC1_RS15985 or IC1_RS13395) or (IC1_RS15990 or IC1_RS30505 or IC1_RS30340 or IC1_RS14745) or IC1_RS20865 or (IC1_RS15975 or IC1_RS30350 or IC1_RS20000 or IC1_RS14730 or IC1_RS16005 or IC1_RS28095 or IC1_RS10415 or IC1_RS10590 or IC1_RS30370 or IC1_RS30365 or IC1_RS07005 or IC1_RS19260 or IC1_RS07020) | -
Glycerol Transport via Channel | Glycerol [cytosol] <=> Glycerol [extracellular space] | several | - | IC1_RS15350 | -
Glycyl-L-glutamine transport via ABC system | ATP [cytosol] + Glycyl-L-glutamine [extracellular space] + H2O [cytosol] => ADP [cytosol] + Glycyl-L-glutamine [cytosol] + H+ [cytosol] + phosphate [cytosol] | several | - | (IC1_RS30510 or IC1_RS20845 or IC1_RS30345 or IC1_RS14750 or IC1_RS15995) or (IC1_RS13395 or IC1_RS14330 or IC1_RS30335 or IC1_RS14740 or IC1_RS15985) or (IC1_RS14745 or IC1_RS15990 or IC1_RS30505 or IC1_RS30340) or IC1_RS20865 or (IC1_RS10415 or IC1_RS10590 or IC1_RS30365 or IC1_RS30370 or IC1_RS07005 or IC1_RS19260 or IC1_RS07020 or IC1_RS15975 or IC1_RS30350 or IC1_RS20000 or IC1_RS14730 or IC1_RS16005 or IC1_RS28095) | -

Subsystem: Transport, extracellular